One subsystem of Generated by homology with MetaCyc database (JunGeng/Microbiota-D3), a genome-scale metabolic model of Bifidobacterium longum NCC2705: 4 reactions and 5 genes.

- beta-D-fructose 1,6-bisphosphate ⇌ glycerone phosphate + D-glyceraldehyde 3-phosphate in the system. fructose-bisphosphate aldolase;fructose-1,6-bisphosphate aldolase;D-fructose-1,6-bisphosphate D-glyceraldehyde-3-phosphate-lyase (glycerone-phosphate-forming);fructose bisphosphate aldolase;D-fructose 1,6-bisphosphate aldolase (EC 4.1.2.13), encoded by NP_695738.1.
- D-glyceraldehyde 3-phosphate + NAD+ + phosphate ⇌ 3-phospho-D-glyceroyl-phosphate + NADH + H+ in the system. glyceraldehyde-3-phosphate dehydrogenase;NAD-dependent glyceraldehyde-3-phosphate dehydrogenase;NAD+-dependent glyceraldehyde-3-phosphate dehydrogenase;glyceraldehyde 3-phosphate dehydrogenase (EC 1.2.1.12), encoded by NP_696527.1.
- ATP + 3-phospho-D-glycerate ⇌ ADP + 3-phospho-D-glyceroyl-phosphate in the system. phosphoglycerate kinase;3-phosphoglycerate kinase (EC 2.7.2.3), encoded by NP_695890.1 or NP_695891.1.
- D-glucose-6-phosphate ⇌ beta-D-fructofuranose 6-phosphate in the system. phosphohexose isomerase;phosphoglucose isomerase;glucose-6-phosphate isomerase;Glucose-6-phosphate isomerase;glucose 6-phosphate isomerase (EC 5.3.1.9), encoded by NP_695484.1.

Subsystem: sucrose biosynthesis I (from photosynthesis)